One subsystem of Path2Models BMID000000142258, a genome-scale metabolic model of Thermoanaerobacterium thermosaccharolyticum M0795: 69 reactions and 42 genes.
The model assigns no subsystems; reactions are grouped by the KEGG pathway of their KEGG reaction, so a group may be only a fragment of its pathway. Arrows are two-way because the pipeline did not curate directions.

1. ATP:UMP phosphotransferase, EC 2.7.4.14, 2.7.4.22, 2.7.4.25, 2.7.4.4
   UDP + ADP <-> ATP + UMP(2-)  (intracellular)
   Genes: Thethe_01388 or Thethe_01325

2. UMP:diphosphate phospho-alpha-D-ribosyltransferase, EC 2.4.2.9
   uracil + 5-phosphoribosyl diphosphate <-> diphosphate(3-) + UMP(2-)  (intracellular)
   Genes: Thethe_01514 or Thethe_02581

3. Orotidine-5'-phosphate:diphosphate phospho-alpha-D-ribosyl-transferase, EC 2.4.2.10
   orotate + 5-phosphoribosyl diphosphate <-> diphosphate(3-) + orotidine 5'-phosphate(3-)  (intracellular)
   Genes: Thethe_01508

4. orotidine-5'-phosphate carboxy-lyase (UMP-forming), EC 4.1.1.23
   H(+) + orotidine 5'-phosphate(3-) <-> CO(2) + UMP(2-)  (intracellular)
   Genes: Thethe_01511

5. ATP:uridine 5'-phosphotransferase, EC 2.7.1.48
   H(+) + ADP + UMP(2-) <-> uridine + ATP  (intracellular)
   Genes: Thethe_02058

6. UTP:uridine 5'-phosphotransferase, EC 2.7.1.48
   2 H(+) + UDP + UMP(2-) <-> UTP (3-) + uridine  (intracellular)
   Genes: Thethe_02058

7. GTP:uridine 5'-phosphotransferase, EC 2.7.1.48
   H(+) + uridine + GTP <-> H(+) + GDP(2-) + UMP(2-)  (intracellular)
   Genes: Thethe_02058

8. GTP:cytidine 5'-phosphotransferase, EC 2.7.1.-, 2.7.1.48
   H(+) + cytidine + GTP <-> H(+) + GDP(2-) + CMP  (intracellular)
   Genes: Thethe_02058

9. ITP:uridine 5'-phosphotransferase, EC 2.7.1.48
   2 H(+) + UMP(2-) + IDP <-> uridine + ITP(3-)  (intracellular)
   Genes: Thethe_02058

10. ITP:cytidine 5'-phosphotransferase, EC 2.7.1.48
   2 H(+) + CMP + IDP <-> cytidine + ITP(3-)  (intracellular)
   Genes: Thethe_02058

11. ATP:cytidine 5'-phosphotransferase, EC 2.7.1.-, 2.7.1.48, 2.7.1.76
   H(+) + CMP + ADP <-> ATP + cytidine  (intracellular)
   Genes: Thethe_02058

12. UTP:cytidine 5'-phosphotransferase, EC 2.7.1.48
   2 H(+) + UDP + CMP <-> UTP (3-) + cytidine  (intracellular)
   Genes: Thethe_02058

13. dATP:cytidine 5'-phosphotransferase, EC 2.7.1.48
   H(+) + CMP + dADP <-> dATP + cytidine  (intracellular)
   Genes: Thethe_02058

14. dGTP:cytidine 5'-phosphotransferase, EC 2.7.1.48
   2 H(+) + CMP + dGDP <-> cytidine + dGTP(3-)  (intracellular)
   Genes: Thethe_02058

15. dTTP:cytidine 5'-phosphotransferase, EC 2.7.1.48
   2 H(+) + dTDP + CMP <-> cytidine + dTTP(3-)  (intracellular)
   Genes: Thethe_02058

16. dCTP:cytidine 5'-phosphotransferase, EC 2.7.1.48
   2 H(+) + CMP + dCDP <-> cytidine + dCTP(3-)  (intracellular)
   Genes: Thethe_02058

17. dUTP:cytidine 5'-phosphotransferase, EC 2.7.1.48
   2 H(+) + CMP + dUDP <-> cytidine + dUTP(3-)  (intracellular)
   Genes: Thethe_02058

18. Cytidine-5'-monophosphate phosphohydrolase, EC 3.1.3.1, 3.1.3.2, 3.1.3.5
   H2O + CMP <-> cytidine + phosphate  (intracellular)
   Genes: Thethe_01320

19. Cytidine aminohydrolase, EC 3.5.4.5
   H(+) + H2O + cytidine <-> NH4(+) + uridine  (intracellular)
   Genes: Thethe_02316

20. UTP:ammonia ligase (ADP-forming), EC 6.3.4.2
   2 H(+) + CTP(3-) + ADP + phosphate <-> UTP (3-) + NH4(+) + ATP  (intracellular)
   Genes: Thethe_02628

21. dCMP aminohydrolase, EC 3.5.4.12, 3.5.4.14
   H(+) + H2O + dCMP(2-) <-> NH4(+) + dUMP  (intracellular)
   Genes: Thethe_02580

22. dUTP nucleotidohydrolase, EC 3.6.1.19, 3.6.1.23
   H2O + dUTP(3-) <-> H(+) + diphosphate(3-) + dUMP  (intracellular)
   Genes: Thethe_01365 or Thethe_02155

23. ATP:dUMP phosphotransferase, EC 2.7.4.14, 2.7.4.22, 2.7.4.25, 2.7.4.4, 2.7.4.9, 2.7.4.-
   dUDP + ADP <-> dUMP + ATP  (intracellular)
   Genes: Thethe_00078

24. ATP:deoxyuridine 5'-phosphotransferase, EC 2.7.1.21, 2.7.1.76
   H(+) + dUMP + ADP <-> ATP + 2'-deoxyuridine  (intracellular)
   Genes: Thethe_02589

25. Deoxycytidine aminohydrolase, EC 3.5.4.14, 3.5.4.5
   H(+) + H2O + 2'-deoxycytidine <-> NH4(+) + 2'-deoxyuridine  (intracellular)
   Genes: Thethe_02316

26. deoxyuridine:orthophosphate 2-deoxy-D-ribosyltransferase, EC 2.4.2.1, 2.4.2.2, 2.4.2.23, 2.4.2.4
   2'-deoxyuridine + phosphate <-> uracil + 2-deoxy-alpha-D-ribose 1-phosphate(2-)  (intracellular)
   Genes: Thethe_02027

27. UTP:RNA uridylyltransferase, EC 2.7.7.48, 2.7.7.52, 2.7.7.6
   diphosphate(3-) + A 3'-phosphopolynucleotide <-> UTP (3-) + A 3'-phosphopolynucleotide  (intracellular)
   Genes: Thethe_00374 or Thethe_00375 or Thethe_00412 or Thethe_01496

28. polyribonucleotide:phosphate uridylyltransferase, EC 2.7.7.8
   UDP + A 3'-phosphopolynucleotide <-> A 3'-phosphopolynucleotide + phosphate  (intracellular)
   Genes: Thethe_01368

29. CTP:RNA cytidylyltransferase (DNA-directed), EC 2.7.7.48, 2.7.7.6
   A 3'-phosphopolynucleotide + CTP(3-) <-> diphosphate(3-) + A 3'-phosphopolynucleotide  (intracellular)
   Genes: Thethe_00374 or Thethe_00375 or Thethe_00412 or Thethe_01496

30. polyribonucleotide:phosphate cytidylyltransferase, EC 2.7.7.8
   CDP + A 3'-phosphopolynucleotide <-> A 3'-phosphopolynucleotide + phosphate  (intracellular)
   Genes: Thethe_01368

31. Deoxycytidine triphosphate:DNA deoxynucleotidyltransferase (DNA-directed), EC 2.7.7.7
   diphosphate(3-) + DNA <-> dCTP(3-) + DNA  (intracellular)
   Genes: Thethe_00002 or Thethe_00042 or Thethe_00081 or Thethe_00746 or Thethe_01044 or Thethe_01124 or Thethe_01379

32. dCTP:uridine 5'-phosphotransferase, EC 2.7.1.48
   2 H(+) + dCDP + UMP(2-) <-> uridine + dCTP(3-)  (intracellular)
   Genes: Thethe_02058

33. 2'-Deoxyuridine 5'-triphosphate:oxydized-thioredoxin 2'-oxidoreductase, EC 1.17.4.2
   thioredoxin + CTP(3-) <-> thioredoxin disulfide + H2O + dCTP(3-)  (intracellular)
   Genes: Thethe_01951

34. ATP:dCDP phosphotransferase, EC 2.7.4.6
   H(+) + ATP + dCDP <-> dCTP(3-) + ADP  (intracellular)
   Genes: Thethe_00982

35. 2'-Deoxyuridine 5'-diphosphate:oxidized-thioredoxin 2'-oxidoreductase, EC 1.17.4.1
   thioredoxin + UDP <-> thioredoxin disulfide + H2O + dUDP  (intracellular)
   Genes: Thethe_00339

36. dUTP:uridine 5'-phosphotransferase, EC 2.7.1.48
   2 H(+) + dUDP + UMP(2-) <-> uridine + dUTP(3-)  (intracellular)
   Genes: Thethe_02058

37. 2'-Deoxyuridine 5'-triphosphate:oxydized-thioredoxin 2'-oxidoreductase, EC 1.17.4.2
   thioredoxin disulfide + H2O + dUTP(3-) <-> UTP (3-) + thioredoxin  (intracellular)
   Genes: Thethe_01951

38. NADPH:oxidized-thioredoxin oxidoreductase, EC 1.6.4.5, 1.8.1.9
   H(+) + thioredoxin disulfide + NADPH <-> thioredoxin + NADP(+)  (intracellular)
   Genes: Thethe_00299 or Thethe_00474

39. 2'-Deoxycytidine diphosphate:oxidized-thioredoxin 2'-oxidoreductase, EC 1.17.4.1
   thioredoxin + CDP <-> thioredoxin disulfide + H2O + dCDP  (intracellular)
   Genes: Thethe_00339

40. ATP:dCMP phosphotransferase, EC 2.7.4.14, 2.7.4.25, 2.7.4.-
   dCDP + ADP <-> dCMP(2-) + ATP  (intracellular)
   Genes: Thethe_01325

41. 2'-Deoxycytidine 5'-monophosphate phosphohydrolase, EC 3.1.3.-, 3.1.3.5
   H2O + dCMP(2-) <-> 2'-deoxycytidine + phosphate  (intracellular)
   Genes: Thethe_01320

42. dCDP nucleotidohydrolase, EC 3.6.1.12, 3.6.1.15, 3.6.1.19, 3.6.1.6, 3.6.1.9
   H2O + dCDP <-> H(+) + dCMP(2-) + phosphate  (intracellular)
   Genes: Thethe_01325

43. ATP:UDP phosphotransferase, EC 2.7.4.6
   H(+) + UDP + ATP <-> UTP (3-) + ADP  (intracellular)
   Genes: Thethe_00982

44. UTP:L-glutamine amido-ligase (ADP-forming), EC 6.3.4.2
   2 H(+) + CTP(3-) + ADP + L-glutamate + phosphate <-> UTP (3-) + H2O + ATP + L-glutamine zwitterion  (intracellular)
   Genes: Thethe_02628

45. hydrogen-carbonate:L-glutamine amido-ligase (ADP-forming, carbamate-phosphorylating), EC 6.3.5.5
   H2O + 2 ATP + L-glutamine zwitterion + bicarbonate <-> 2 H(+) + carbamoyl phosphate(2-) + 2 ADP + L-glutamate + phosphate  (intracellular)
   Genes: Thethe_00241 or Thethe_00242

46. carbamoyl-phosphate:L-aspartate carbamoyltransferase, EC 2.1.3.2
   H(+) + N-carbamoyl-L-aspartate(2-) + phosphate <-> carbamoyl phosphate(2-) + L-aspartate(1-)  (intracellular)
   Genes: Thethe_01513

47. Uridine triphosphate pyrophosphohydrolase, EC 3.1.3.31, 3.1.4.1, 3.6.1.19, 3.6.1.23, 3.6.1.8, 3.6.1.9
   H(+) + diphosphate(3-) + UMP(2-) <-> UTP (3-) + H2O  (intracellular)
   Genes: Thethe_02155

48. ATP:dUDP phosphotransferase, EC 2.7.4.6
   H(+) + ATP + dUDP <-> dUTP(3-) + ADP  (intracellular)
   Genes: Thethe_00982

49. dATP:uridine 5'-phosphotransferase, EC 2.7.1.48
   H(+) + dADP + UMP(2-) <-> dATP + uridine  (intracellular)
   Genes: Thethe_02058

50. dGTP:uridine 5'-phosphotransferase, EC 2.7.1.48
   2 H(+) + dGDP + UMP(2-) <-> uridine + dGTP(3-)  (intracellular)
   Genes: Thethe_02058

51. dTTP:uridine 5'-phosphotransferase, EC 2.7.1.48
   2 H(+) + dTDP + UMP(2-) <-> uridine + dTTP(3-)  (intracellular)
   Genes: Thethe_02058

52. deoxythymidine triphosphate:DNA deoxynucleotidyltransferase (DNA-directed), EC 2.7.7.7
   diphosphate(3-) + DNA <-> dTTP(3-) + DNA  (intracellular)
   Genes: Thethe_00002 or Thethe_00042 or Thethe_00081 or Thethe_00746 or Thethe_01044 or Thethe_01124 or Thethe_01379

53. ATP:dTDP phosphotransferase, EC 2.7.4.6
   H(+) + dTDP + ATP <-> dTTP(3-) + ADP  (intracellular)
   Genes: Thethe_00982

54. Uridine 5'-monophosphate phosphohydrolase, EC 3.1.3.1, 3.1.3.2, 3.1.3.25, 3.1.3.31, 3.1.3.5, 3.1.4.16
   H2O + UMP(2-) <-> uridine + phosphate  (intracellular)
   Genes: Thethe_01320

55. Cytidine:orthophosphate alpha-D-ribosyltransferase, EC 2.4.2.2
   cytidine + phosphate <-> alpha-D-ribose 1-phosphate(2-) + cytosine  (intracellular)
   Genes: Thethe_02314

56. Cytidine ribohydrolase, EC 3.2.2.1, 3.2.2.3, 3.2.2.8
   H2O + cytidine <-> beta-D-ribose + cytosine  (intracellular)
   Genes: Thethe_02314

57. (S)-dihydroorotate:fumarate oxidoreductase, EC 1.3.98.1
   orotate + succinate(2-) <-> (S)-dihydroorotate + fumarate(2-)  (intracellular)
   Genes: Thethe_01509

58. (S)-dihydroorotate amidohydrolase, EC 3.5.2.3
   H2O + (S)-dihydroorotate <-> H(+) + N-carbamoyl-L-aspartate(2-)  (intracellular)
   Genes: Thethe_01512 or Thethe_01688

59. (S)-dihydroorotate:quinone oxidoreductase, EC 1.3.5.2
   orotate + a quinol <-> a quinone + (S)-dihydroorotate  (intracellular)
   Genes: Thethe_01509

60. (S)-dihydroorotate:NAD+ oxidoreductase, EC 1.3.1.14, 1.3.3.2, 1.3.99.11
   H(+) + NADH(2-) + orotate <-> (S)-dihydroorotate + NAD(+)  (intracellular)
   Genes: Thethe_01509

61. ATP:CDP phosphotransferase, EC 2.7.4.3, 2.7.4.6
   H(+) + CDP + ATP <-> CTP(3-) + ADP  (intracellular)
   Genes: Thethe_00982

62. ATP:CMP phosphotransferase, EC 2.7.4.14, 2.7.4.25, 2.7.4.3
   CDP + ADP <-> ATP + CMP  (intracellular)
   Genes: Thethe_01325

63. ATP:dTMP phosphotransferase, EC 2.7.4.12, 2.7.4.9
   dTDP + ADP <-> dTMP + ATP  (intracellular)
   Genes: Thethe_00078

64. Thymidylate 5'-phosphohydrolase, EC 3.1.3.35, 3.1.3.5
   H2O + dTMP <-> thymidine + phosphate  (intracellular)
   Genes: Thethe_01320

65. ATP:thymidine 5'-phosphotransferase, EC 2.7.1.21
   H(+) + dTMP + ADP <-> ATP + thymidine  (intracellular)
   Genes: Thethe_02589

66. 2',3'-Cyclic UMP 3'-nucleotidohydrolase, EC 3.1.4.16
   H2O + 2',3'-cyclic UMP <-> H(+) + 3'-UMP  (intracellular)
   Genes: Thethe_02396

67. 2',3'-Cyclic CMP 3'-nucleotidohydrolase, EC 3.1.4.16
   H2O + 2',3'-cyclic CMP <-> H(+) + 3'-CMP  (intracellular)
   Genes: Thethe_02396

68. (Z)-3-ureidoacrylate-peracid amidohydrolase, EC 3.5.1.-, 3.5.1.110
   H2O + (Z)-3-ureidoacrylate peracid <-> H(+) + (Z)-3-aminoperacrylic acid + carbamate  (intracellular)
   Genes: Thethe_00955

69. Ureidoacrylate amidohydrolase, EC 3.5.1.110
   H2O + (Z)-3-ureidoacrylate <-> H(+) + (Z)-3-aminoacrylate + carbamate  (intracellular)
   Genes: Thethe_00955

Genes: Thethe_00339, Thethe_01388, Thethe_01325, Thethe_00241, Thethe_00242, Thethe_01513, Thethe_01512, Thethe_01688, Thethe_01509, Thethe_01508, Thethe_01368, Thethe_00374, Thethe_00375, Thethe_00412, Thethe_01496, Thethe_00982, Thethe_02628, Thethe_01514, Thethe_02581, Thethe_02058, Thethe_01320, Thethe_02316, Thethe_02314, Thethe_00299, Thethe_00474, Thethe_01951, Thethe_00002, Thethe_00042, Thethe_00081, Thethe_00746, Thethe_01044, Thethe_01124, Thethe_01379, Thethe_02580, Thethe_01365, Thethe_02155, Thethe_00078, Thethe_02589, Thethe_02027, Thethe_01511, Thethe_02396, Thethe_00955

Subsystem: Pyrimidine metabolism